Porphyrin and chlorophyll metabolism in Parabacteroides distasonis
Subsystem of Parabacteroides_distasonis (ChildrenGutMicrobialGEMs), a genome-scale metabolic model of Parabacteroides distasonis. It holds 38 reactions.

1. precorrin-6Y:NADP+ oxidoreductase, EC 1.3.1.54
   NADP + Precorrin 6B <=> H+ + NADPH + Precorrin 6A  (cytosol)

2. Nicotinate-nucleotide:dimethylbenzimidazole, EC 2.4.2.21
   Dimethylbenzimidazole + Nicotinate ribonucleotide <=> H+ + Niacin + alpha-Ribazole 5'-phosphate  (cytosol)

3. alpha-ribazole 5-phosphate phosphatase, EC 3.1.3.73
   H2O + alpha-Ribazole 5'-phosphate => H+ + Phosphate + alpha-Ribazole  (cytosol)

4. Adenosylcobalamin 5'-phosphate synthase, EC 2.7.8.26
   Adenosylcobinamide-GDP + alpha-Ribazole => GMP + Calomide  (cytosol)
   Genes: unknown gene

5. sirohydrochlorin cobalt-lyase, EC 4.99.1.3
   2 H+ + Co2+ + Sirohydrochlorin <=> Cobalt-precorrin 2  (cytosol)

6. S-Adenosyl-L-methionine:1-precorrin-6Y C5,15-methyltransferase, EC 2.1.1.132
   Precorrin 6B + 2 S-Adenosyl-L-methionine <=> 2 H+ + CO2 + 2 S-Adenosyl-homocysteine + Precorrin 8  (cytosol)

7. S-Adenosyl-L-methionine:precorrin-4 C20-methyltransferase, EC 2.1.1.130
   H+ + Precorrin 2 + S-Adenosyl-L-methionine <=> S-Adenosyl-homocysteine + Precorrin 3A  (cytosol)

8. rxn07589, EC 2.1.1.196
   S-Adenosyl-L-methionine + Cobalt-precorrin 7 <=> CO2 + S-Adenosyl-homocysteine + Cobalt-precorrin 8  (cytosol)

9. rxn07587, EC 2.1.1.195
   Cobalt-precorrin 5B + S-Adenosyl-L-methionine <=> H+ + S-Adenosyl-homocysteine + Cobalt-precorrin 6  (cytosol)

10. S-adenosyl-L-methionine:precorrin-4 C11 methyltransferase, EC 2.1.1.133
   S-Adenosyl-L-methionine + Precorrin 4 <=> H+ + S-Adenosyl-homocysteine + Precorrin 5  (cytosol)

11. rxn07588, EC 2.1.1.-
   S-Adenosyl-L-methionine + Cobalt-precorrin 6B <=> H+ + S-Adenosyl-homocysteine + Cobalt-precorrin 7  (cytosol)

12. cobalt-precorrin-4 methyltransferase, EC 2.1.1.133
   S-Adenosyl-L-methionine + Cobalt-precorrin 4 <=> Cobalt-precorrin 5 + S-Adenosyl-homocysteine  (cytosol)

13. S-Adenosyl-L-methionine:precorrin-3B C17-methyltransferase, EC 2.1.1.131
   S-Adenosyl-L-methionine + Precorrin 3B <=> 2 H+ + S-Adenosyl-homocysteine + Precorrin 4  (cytosol)

14. precorrin-3B C17-methyltransferase, EC 2.1.1.131
   S-Adenosyl-L-methionine + Cobalt-precorrin 3 <=> H+ + S-Adenosyl-homocysteine + Cobalt-precorrin 4  (cytosol)

15. rxn07586, EC 3.7.1.12
   H2O + Cobalt-precorrin 5 <=> Acetaldehyde + H+ + Cobalt-precorrin 5B  (cytosol)

16. precorrin-6A reductase, EC 1.3.1.54
   H+ + NADPH + Cobalt-precorrin 6 <=> NADP + Cobalt-precorrin 6B  (cytosol)

17. precorrin-8X methylmutase, EC 5.4.1.2
   Cobalt-precorrin 8 <=> Cobyrinate  (cytosol)

18. rxn06979, EC 6.3.1.-
   2 ATP + 2 H2O + 2 L-Glutamine + Cobyrinate <=> 2 H+ + 2 ADP + 2 Phosphate + 2 L-Glutamate + Cob(II)yrinate diamide  (cytosol)

19. L-Glutamate:tRNA(Glu) ligase (AMP-forming), EC 6.1.1.17
   H+ + ATP + L-Glutamate + tRNA-Glu => PPi + AMP + L-Glutamyl-tRNA-Glu  (cytosol)

20. L-glutamate-semialdehyde: NADP+, EC 1.2.1.70
   H+ + NADPH + L-Glutamyl-tRNA-Glu => NADP + L-Glutamate1-semialdehyde + tRNA-Glu  (cytosol)
   Genes: unknown gene

21. (S)-4-Amino-5-oxopentanoate 4,5-aminomutase, EC 5.4.3.8
   5-Aminolevulinate <=> L-Glutamate1-semialdehyde  (cytosol)

22. Precorrin 8X 11,12-methylmutase, EC 5.4.1.2
   H+ + Precorrin 8 <=> Hydrogenobyrinate  (cytosol)

23. Fe(II):oxygen oxidoreductase, EC 1.16.3.1
   4 H+ + O2 + 4 Fe2+ <=> 2 H2O + 4 fe3  (cytosol)

24. L-threonine-O-3-phosphate carboxy-lyase, EC 4.1.1.81
   H+ + L-Threonine phosphate => CO2 + (R)-1-Aminopropan-2-yl phosphate  (cytosol)

25. Protoporphyrin ferro-lyase, EC 4.99.1.1
   Fe2+ + Protoporphyrin => 2 H+ + Heme  (cytosol)
   Genes: unknown gene

26. ATP:cobinamide Cobeta-adenosyltransferase, EC 2.5.1.17
   ATP + Cobinamide => Adenosyl cobinamide + Triphosphate  (cytosol)
   Genes: unknown gene

27. rxn04413, EC 2.7.1.156
   GTP + Adenosyl cobinamide <=> H+ + GDP + Adenosyl cobinamide phosphate  (cytosol)

28. Adenosyl cobinamide phosphate guanyltransferase, EC 2.7.7.62
   H+ + GTP + Adenosyl cobinamide phosphate <=> PPi + Adenosylcobinamide-GDP  (cytosol)

29. Adenosyl cobinamide kinase, EC 2.7.1.156
   ATP + Adenosyl cobinamide <=> H+ + ADP + Adenosyl cobinamide phosphate  (cytosol)

30. 5-Aminolevulinate hydro-lyase(adding 5-aminolevulinate and, EC 4.2.1.24
   2 5-Aminolevulinate => H+ + 2 H2O + Porphobilinogen  (cytosol)
   Genes: unknown gene

31. Porphobilinogen ammonia-lyase (polymerizing), EC 2.5.1.61
   H2O + 4 Porphobilinogen => 4 NH3 + Hydroxymethylbilane  (cytosol)
   Genes: unknown gene

32. Hydroxymethylbilane hydro-lyase(cyclizing), EC 4.2.1.75
   Hydroxymethylbilane => H2O + UroporphyrinogenIII  (cytosol)
   Genes: unknown gene

33. S-Adenosyl-L-methionine:uroporphyrin-III C-methyltransferase, EC 2.1.1.107
   2 S-Adenosyl-L-methionine + UroporphyrinogenIII => 2 H+ + 2 S-Adenosyl-homocysteine + Precorrin 2  (cytosol)
   Genes: unknown gene

34. Uroporphyrinogen-III carboxy-lyase, EC 4.1.1.37
   4 H+ + UroporphyrinogenIII => 4 CO2 + CoproporphyrinogenIII  (cytosol)
   Genes: unknown gene

35. Coproporphyrinogen:oxygen oxidoreductase(decarboxylating), EC 1.3.3.3
   2 H+ + O2 + CoproporphyrinogenIII => 2 CO2 + 2 H2O + ProtoporphyrinogenIX  (cytosol)
   Genes: unknown gene

36. S-Adenosyl-L-methionine:uroporphyrin-III C-methyltransferase, EC 4.99.1.4
   Sirohydrochlorin + Fe2+ => 2 H+ + Siroheme  (cytosol)
   Genes: unknown gene

37. rxn04160, EC 1.18.-.-
   ADP + Phosphate + Chlorophyllide => ATP + Protochlorophyllide  (cytosol)
   Genes: unknown gene

38. Chlorophyllide-a:NADP+ 7,8-oxidoreductase, EC 1.3.1.33
   2 H+ + NADPH + Protochlorophyllide => NADP + Chlorophyllide  (cytosol)
   Genes: unknown gene